One subsystem of AGORA2 Bacillus mycoides VDM019, a genome-scale metabolic model of Bacillus mycoides VDM019, version 2.01: 15 reactions and 30 genes.

1. Phosphoacetylglucosamine Mutase, EC 5.4.2.3
   N-acetyl-D-glucosamine 6-phosphate(2-) ⇌ N-Acetyl-D-glucosamine 1-phosphate  (cytosol)
   Genes: IKK_RS19135 or WP_002014935.1
   MetaNetX MNXR95250

2. UDP-N-Acetylglucosamine Diphosphorylase, EC 2.7.7.23
   N-Acetyl-D-glucosamine 1-phosphate + H+ + UTP → Diphosphate + UDP-N-acetyl-alpha-D-glucosamine(2-)  (cytosol)
   Genes: 1053246.3.4812_5_4.peg
   MetaNetX MNXR105033

3. UDP-N-acetylglucosamine 2-epimerase, EC 5.1.3.14
   UDP-N-acetyl-alpha-D-glucosamine(2-) ⇌ UDP-N-acetyl-D-mannosamine  (cytosol)
   Genes: IKK_RS25160 or WP_002034751.1
   MetaNetX MNXR55976

4. beta-1,4-N-acetylmannosaminyltransferase, EC 2.4.1.187
   UDP-N-acetyl-D-mannosamine + Undecaprenyl diphospho N-acetyl-glucosamine ⇌ N-Acetyl-beta-D-mannosaminyl-1,4-N-acetyl-D- glucosaminyldiphosphoundecaprenol + H+ + UDP  (cytosol)
   Genes: IKK_RS23885
   MetaNetX MNXR71097

5. UDP-N-acetyl-D-mannosamine oxidoreductase, EC 1.1.1.336
   H2O + 2 NAD+ + UDP-N-acetyl-D-mannosamine → 3 H+ + 2 NADH + UDP-N-acetyl-D-mannosaminouronate  (cytosol)
   Genes: WP_002169215.1
   MetaNetX MNXR55975

6. UDP-N-acetyl-D-glucosamine 2-epimerase (Hydrolysis), EC 3.2.1.183, 5.1.3.14, 5.1.3.7
   H2O + UDP-N-acetyl-alpha-D-glucosamine(2-) ⇌ N-acetyl-D-mannosamine + H+ + UDP  (cytosol)
   Genes: WP_002034751.1 or IKK_RS25160
   KEGG R00414; MetaNetX MNXR105025

7. N-acetylneuraminate synthase, EC 2.5.1.56, 4.1.3.19
   N-acetyl-D-mannosamine + H2O + Phosphoenolpyruvate → N-acetylneuraminate + phosphate  (cytosol)
   Genes: IKK_RS27445
   MetaNetX MNXR26433

8. N-Acetyl-D-Mannosamine Kinase, EC 2.7.1.60
   N-acetyl-D-mannosamine + ATP → N-acetyl-D-mannosamine 6-phosphate(2-) + ADP + H+  (cytosol)
   Genes: IKK_RS01570
   Rhea 25256; KEGG R02705; MetaNetX MNXR95805

9. UDP-N-Acetylglucosamine 4-Epimerase, EC 5.1.3.7
   UDP-N-acetyl-alpha-D-glucosamine(2-) ⇌ UDP-N-acetyl-D-galactosamine(2-)  (cytosol)
   Genes: WP_002125175.1 or IKK_RS05075 or IKK_RS15395 or IKK_RS24840 or WP_002184448.1 or WP_002086991.1 or IKK_RS17155 or IKK_RS27470 or IKK_RS23710
   MetaNetX MNXR55978

10. UDP-N-acetylglucosamine 1-carboxyvinyltransferase (EC 2.5.1.7)
   Phosphoenolpyruvate + UDP-N-acetyl-alpha-D-glucosamine(2-) ⇌ phosphate + UDP-N-acetyl-3-O-(1-carboxyvinyl)-D-glucosamine  (cytosol)
   Genes: IKK_RS24520 or IKK_RS24275 or WP_002068497.1 or WP_002034893.1
   MetaNetX MNXR55980

11. N-Acetylglucosamine-6-Phosphate Deacetylase, EC 3.5.1.25
   N-acetyl-D-glucosamine 6-phosphate(2-) + H2O → Acetate + D-Glucosamine 6-phosphate  (cytosol)
   Genes: WP_002088433.1 or IKK_RS18965
   Rhea 22939; KEGG R02059; MetaNetX MNXR95528

12. Glucosamine-6-Phosphate Deaminase, EC 3.5.99.6
   D-Glucosamine 6-phosphate + H2O → D-Fructose 6-phosphate + Ammonium  (cytosol)
   Genes: WP_002033913.1 or IKK_RS18960
   Rhea 12175; KEGG R00765; MetaNetX MNXR99905

13. Glutamine-Fructose-6-Phosphate Transaminase, EC 2.6.1.16
   D-Fructose 6-phosphate + L-glutamine → D-Glucosamine 6-phosphate + L-glutamate  (cytosol)
   Genes: 1053246.3.80.peg
   MetaNetX MNXR100107

14. CDPglucose 4,6-hydro-lyase, EC 4.2.1.45
   CDPglucose → CDP-4-dehydro-6-deoxy-D-glucose + H2O  (cytosol)
   Genes: IKK_RS15385 or (WP_002033512.1 or IKK_RS16680)
   MetaNetX MNXR15051

15. UDPglucosamine 4-epimerase
   UDP-glucosamine ⇌ UDP-galactosamine  (cytosol)
   Genes: WP_002086991.1 or WP_002184448.1 or IKK_RS24840 or WP_002125175.1 or IKK_RS15395 or IKK_RS05075 or IKK_RS27470 or IKK_RS23710 or IKK_RS17155

Subsystem: Aminosugar metabolism